iNX1344_original (zoey-rw/soil_microbe_GEMs), a genome-scale metabolic model of an organism or community that the file does not name: subsystems with one or two reactions

Atrazine degradation
1. Rnxatu0117
   M00001 + M03107 => M00011 + M07758  (cytosol)
   Genes: Atu1792 or Atu4321 or Atu0127 Closed in the default model.

Biosynthesis of siderophore group nonribosomal peptides
1. DHBD
   M00079 + M00004 + M00193 => M00003 + M02262  (cytosol)
   Genes: Atu1255 or Atu5214

Cofactor and Prosthetic Group Biosynthesis
1. MPTSS
   M00079 + M00002 + M06570 => M00013 + M06569  (cytosol)
   Genes: Atu0074 Closed in the default model.

Chlorocyclohexane and chlorobenzene degradation
1. Pimeloyl-[ACP] methyl ester esterase
   M00001 + M04334 => M04333 + M00131  (cytosol)
   Genes: Atu5226 or Atu6064 Closed in the default model.

Monobactam biosynthesis
1. ASADi
   M00079 + M00005 + M01887 => M00006 + M00009 + M00418  (cytosol)
   Genes: Atu2490 Closed in the default model.
2. DHDPRx
   M00079 + M00004 + M01984 => M00003 + M02205  (cytosol)
   Genes: Atu0183 Closed in the default model.

Opine metabolism
1. Rnxatu0790
   M00001 + M07546 => M07777 + M00088  (cytosol)
   Genes: Atu6144 or Atu6197 Closed in the default model.
2. Rnxatu0791
   M00001 + M07777 => M00009 + M00256  (cytosol)
   Genes: Atu6145 or Atu6196 Closed in the default model.

Polyketide sugar unit biosynthesis
1. dTDP 6 deoxy L mannose NADP 4 oxidoreductase
   M00079 + M00005 + M00624 => M00006 + M01976  (cytosol)
   Genes: Atu4616 Closed in the default model.
2. glucosyltransferase II LPS core synthesis
   M00029 + M04770 => M00015 + M04774  (cytosol)
   Genes: Atu3560 Closed in the default model.

Pyruvate Metabolism
1. LDH_D
   M00079 + M00022 + M00004 => M00003 + M00183  (cytosol)
   Genes: Atu3870 Closed in the default model.

Secondary bile acid biosynthesis
1. Rnxatu1091
   2 M00079 + M00001 + M00320 => M00014 + M00011 + M00076  (cytosol)
   Genes: Atu4586 Closed in the default model.

Selenocompound metabolism
1. TRDRr
   M00006 + M00334 => M00079 + M00005 + M00335  (cytosol)
   Genes: Atu2185
2. Rnxatu1093
   M00014 + M03052 => 2 M00133  (cytosol)
   Genes: Atu3175 or Atu3806

superoxide metabolism
1. Rnxatu1128
   2 M00639 => M00007 + M00027  (cytosol)
   Genes: Atu0876 Closed in the default model.

tRNA Charging
1. FMETTRS
   M00231 + M01636 => M00079 + M00100 + M01968  (cytosol)
   Genes: Atu0367 Closed in the default model.